One subsystem of gapfilled (petemeng/metagenomics-best-practices), a genome-scale metabolic model of an organism or community that the file does not name: 38 reactions and 11 genes.
The model file names no subsystems; reactions are grouped by the subsystem or pathway that their identifiers have in BiGG, VMH, KEGG or MetaCyc, so a group may be only a fragment of its pathway.

reaction | equation | compartment | EC | gene rule | PMID
4-hydroxybenzaldehyde transport via diffusion (extracellular to periplasm) | 4-Hydroxybenzaldehyde [extracellular space] <=> 4-Hydroxybenzaldehyde [periplasm] | several | - | SGB_021__k141_37359_3 | -
Arsenate transporter (extracellular to periplasm) | Arsenate [extracellular space] <=> Arsenate [periplasm] | several | - | SGB_021__k141_37359_3 | -
Butanol transport via diffusion (extracellular to periplasm) | Butanol [extracellular space] <=> Butanol [periplasm] | several | - | SGB_021__k141_37359_3 | -
Chloramphenicol transport via TolC system | Chloramphenicol [periplasm] + H+ [periplasm] => Chloramphenicol [extracellular space] + H+ [cytosol] | several | - | SGB_021__k141_43242_3 or (SGB_021__k141_12747_7 and SGB_021__k141_43242_3) or (SGB_021__k141_39955_10 and SGB_021__k141_39955_9) or (SGB_021__k141_43242_3 and SGB_021__k141_43242_4) | -
Co transport via diffusion (extracellular to periplasm) | Carbon monoxide [extracellular space] <=> Carbon monoxide [periplasm] | several | - | none (spontaneous) | -
Cupper transport via ton system  extracellular | Copper [extracellular space] + H+ [periplasm] => Copper [periplasm] + H+ [cytosol] | several | - | SGB_021__k141_50972_8 | -
Fatty acid (dodecanoate) transport via facilitated irreversible diffusion (extracellular to periplasm) | Dodecanoate (n-C12:0) [extracellular space] => Dodecanoate (n-C12:0) [periplasm] | several | - | SGB_021__k141_54039_6 | -
Doxorubicin transport via TolC system | Doxorubicin [periplasm] + H+ [periplasm] => Doxorubicin [extracellular space] + H+ [cytosol] | several | - | SGB_021__k141_43242_3 or (SGB_021__k141_12747_7 and SGB_021__k141_43242_3) | -
Fe-enterobactin transport via ton system (extracellular) | Fe-enterobactin [extracellular space] + H+ [periplasm] => Fe-enterobactin [periplasm] + H+ [cytosol] | several | - | SGB_021__k141_50972_8 or (SGB_021__k141_15954_10 and SGB_021__k141_46679_4) or (SGB_021__k141_15954_10 and SGB_021__k141_50972_8) or (SGB_021__k141_46679_4 and SGB_021__k141_50972_9) | -
Fusidic acid transport via TolC system | Fusidic acid [periplasm] + H+ [periplasm] => Fusidic acid [extracellular space] + H+ [cytosol] | several | - | SGB_021__k141_43242_3 or (SGB_021__k141_12747_7 and SGB_021__k141_43242_3) | -
Guanine transport via diffusion (extracellular to periplasm) | Guanine [extracellular space] <=> Guanine [periplasm] | several | - | SGB_021__k141_37359_3 | -
Hexadecanoate transport via facilitated irreversible diffusion (extracellular to periplasm) | Hexadecanoate (n-C16:0) [extracellular space] => Hexadecanoate (n-C16:0) [periplasm] | several | - | SGB_021__k141_54039_6 | -
Hexadecenoate transport via facilitated irreversible diffusion (extracellular to periplasm) | Hexadecenoate (n-C16:1) [extracellular space] => Hexadecenoate (n-C16:1) [periplasm] | several | - | SGB_021__k141_54039_6 | -
Octadecanoate transport via facilitated irreversible diffusion (extracellular to periplasm) | Octadecanoate (n-C18:0) [extracellular space] => Octadecanoate (n-C18:0) [periplasm] | several | - | SGB_021__k141_54039_6 | -
Octadecenoate (n-C18:1) transport via facilitated irreversible diffusion (extracellular to periplasm) | Octadecenoate (n-C18:1) [extracellular space] => Octadecenoate (n-C18:1) [periplasm] | several | - | SGB_021__k141_54039_6 | -
Oxalate:Formate antiporter (extracellular to periplasm) | Oxalate [extracellular space] <=> Oxalate [periplasm] | several | - | SGB_021__k141_37359_3 | -
Propanol transport via diffusion (extracellular to periplasm) | 1-Propanol [extracellular space] <=> 1-Propanol [periplasm] | several | - | SGB_021__k141_37359_3 | -
Salmochelin S4 Fe III transport via ton system extracellular | H+ [periplasm] + Salmochelin-S4-Fe-III [extracellular space] => H+ [cytosol] + Salmochelin-S4-Fe-III [periplasm] | several | - | SGB_021__k141_15954_10 and SGB_021__k141_46679_4 | -
Toluene  outer membrane porin transport | Toluene [extracellular space] <=> Toluene [periplasm] | several | - | SGB_021__k141_37359_3 | -
Tetradecanoate transport via facilitated irreversible diffusion (extracellular to periplasm) | Tetradecanoate (n-C14:0) [extracellular space] => Tetradecanoate (n-C14:0) [periplasm] | several | - | SGB_021__k141_54039_6 | -
Tetradecenoate transport via facilitated irreversible diffusion (extracellular to periplasm) | Tetradecenoate (n-C14:1) [extracellular space] => Tetradecenoate (n-C14:1) [periplasm] | several | - | SGB_021__k141_54039_6 | -
Tetracycline transport via TolC system | H+ [periplasm] + Tetracycline [periplasm] => H+ [cytosol] + Tetracycline [extracellular space] | several | - | SGB_021__k141_43242_3 or (SGB_021__k141_12747_7 and SGB_021__k141_43242_3) or (SGB_021__k141_39955_10 and SGB_021__k141_39955_9) or (SGB_021__k141_43242_3 and SGB_021__k141_43242_4) | -
Novobiocin transport via diffusion (extracellular to periplasm) | Novobiocin [extracellular space] <=> Novobiocin [periplasm] | several | - | none (spontaneous) | -
Novobiocin transport via TolC system | H+ [periplasm] + Novobiocin [periplasm] => H+ [cytosol] + Novobiocin [extracellular space] | several | - | SGB_021__k141_43242_3 or (SGB_021__k141_12747_7 and SGB_021__k141_43242_3) | -
Boundary reactions, extracellular space, both ways: 2-Dehydro-D-gluconate; 5-Oxoproline; Adenosine; Ampicillin; Catechol; Deoxyadenosine; Deoxycytidine; Deoxyuridine; Bicarbonate; M-Xylene; P-methyltoluene; Uridine.
Boundary reactions, periplasm, both ways: Indole 3 acetate.
Boundary reactions, extracellular space, leaves the system: 2 4 6 Trinitrotoluene.

Subsystem: Transport, Outer Membrane